# Steroid degradation - Pseudomonas sp. UW4
KEGG pathway ppuu00984
Organism: Pseudomonas sp. UW4 (Prokaryotes > Bacteria > other Gammaproteobacteria > Pseudomonas)
The steps and any description are KEGG's general ones. This genome's genes are matched to them by orthology.
Class: Metabolism > Xenobiotics biodegradation and metabolism

Reactions:
  Androstenedione => Androsta-1,4-diene-3,17-dione. Androstenedione + Acceptor <=> Androsta-1,4-diene-3,17-dione + Reduced acceptor (R09884, EC 1.3.99.4). Catalysed by 3-oxosteroid 1-dehydrogenase: PputUW4_01674.
  Androsta-1,4-diene-3,17-dione => 9alpha-Hydroxyandrosta-1,4-diene-3,17-dione. Androsta-1,4-diene-3,17-dione + 2 Reduced ferredoxin + 2 H+ + Oxygen <=> 9alpha-Hydroxyandrosta-1,4-diene-3,17-dione + 2 Oxidized ferredoxin + H2O (R09860, EC 1.14.15.30). Catalysed by 3-ketosteroid 9alpha-monooxygenase subunit A: PputUW4_01666; 3-ketosteroid 9alpha-monooxygenase subunit B: PputUW4_01678.
  3-Hydroxy-9,10-secoandrosta-1,3,5(10)-triene-9,17-dione => 3,4-Dihydroxy-9,10-secoandrosta-1,3,5(10)-triene-9,17-dione. 3-Hydroxy-9,10-secoandrosta-1,3,5(10)-triene-9,17-dione + Reduced FMN + Oxygen <=> 3,4-Dihydroxy-9,10-secoandrosta-1,3,5(10)-triene-9,17-dione + FMN + H2O (R09819, EC 1.14.14.12). Catalysed by 3-hydroxy-9,10-secoandrosta-1,3,5(10)-triene-9,17-dione monooxygenase: PputUW4_01682; 3-hydroxy-9,10-secoandrosta-1,3,5(10)-triene-9,17-dione monooxygenase reductase component: PputUW4_03239.
  3,4-Dihydroxy-9,10-secoandrosta-1,3,5(10)-triene-9,17-dione => 3-Hydroxy-5,9,17-trioxo-4,5:9,10-disecoandrosta-1(10),2-dien-4-oate. 3,4-Dihydroxy-9,10-secoandrosta-1,3,5(10)-triene-9,17-dione + Oxygen <=> 3-Hydroxy-5,9,17-trioxo-4,5:9,10-disecoandrosta-1(10),2-dien-4-oate (R04597, EC 1.13.11.25). Catalysed by 3,4-dihydroxy-9,10-secoandrosta-1,3,5(10)-triene-9,17-dione 4,5-dioxygenase: PputUW4_01687.
  3-Hydroxy-5,9,17-trioxo-4,5:9,10-disecoandrosta-1(10),2-dien-4-oate => 3-[(3aS,4S,7aS)-7a-Methyl-1,5-dioxo-octahydro-1H-inden-4-yl]propanoate. 3-Hydroxy-5,9,17-trioxo-4,5:9,10-disecoandrosta-1(10),2-dien-4-oate + H2O <=> 3-[(3aS,4S,7aS)-7a-Methyl-1,5-dioxo-octahydro-1H-inden-4-yl]propanoate + (2Z,4Z)-2-Hydroxyhexa-2,4-dienoate (R09883, EC 3.7.1.17). Catalysed by 4,5:9,10-diseco-3-hydroxy-5,9,17-trioxoandrosta-1(10),2-diene-4-oate hydrolase: mhpC (PputUW4_01659).
  3-[(3aS,4S,7aS)-7a-Methyl-1,5-dioxo-octahydro-1H-inden-4-yl]propanoate => 3-[(3aS,4S,7aS)-7a-Methyl-1,5-dioxo-octahydro-1H-inden-4-yl]propanoyl-CoA. ATP + 3-[(3aS,4S,7aS)-7a-Methyl-1,5-dioxo-octahydro-1H-inden-4-yl]propanoate + CoA <=> AMP + Diphosphate + 3-[(3aS,4S,7aS)-7a-Methyl-1,5-dioxo-octahydro-1H-inden-4-yl]propanoyl-CoA (R10769, EC 6.2.1.41). Catalysed by HIP---CoA ligase: PputUW4_01676.
  Testosterone => Androstenedione. Testosterone + NAD+ <=> Androstenedione + NADH + H+ (R01836, EC 1.1.1.51). Catalysed by 3(or 17)beta-hydroxysteroid dehydrogenase: PputUW4_01679.
  Testosterone => Androstenedione. Testosterone + NADP+ <=> Androstenedione + NADPH + H+ (R01838, EC 1.1.1.51). Catalysed by 3(or 17)beta-hydroxysteroid dehydrogenase: PputUW4_01679.
  Epiandrosterone => 5alpha-Androstane-3,17-dione. Epiandrosterone + NAD+ <=> 5alpha-Androstane-3,17-dione + NADH + H+ (R09956, EC 1.1.1.51). Catalysed by 3(or 17)beta-hydroxysteroid dehydrogenase: PputUW4_01679.
  5alpha-Androstane-3,17-dione => Androstenedione. 5alpha-Androstane-3,17-dione + Acceptor <=> Androstenedione + Reduced acceptor (R01834, EC 1.3.99.5). Catalysed by 3-oxo-5alpha-steroid 4-dehydrogenase: PputUW4_01680.
  Dehydroepiandrosterone => 5-Androstene-3,17-dione. Dehydroepiandrosterone + NAD+ <=> 5-Androstene-3,17-dione + NADH + H+ (R09957, EC 1.1.1.51). Catalysed by 3(or 17)beta-hydroxysteroid dehydrogenase: PputUW4_01679.
  5-Androstene-3,17-dione <=> Androstenedione (R09955, EC 5.3.3.1). Catalysed by steroid Delta-isomerase: PputUW4_01655.
